One subsystem of Path2Models BMID000000142718, a genome-scale metabolic model of Cylindrospermum stagnale PCC 7417: 26 reactions and 21 genes.
The model assigns no subsystems; reactions are grouped by the KEGG pathway of their KEGG reaction, so a group may be only a fragment of its pathway. Arrows are two-way because the pipeline did not curate directions.

1. 4-(2-carboxyphenyl)-4-oxobutanoyl-CoA dehydratase (cyclizing), EC 4.1.3.36
   H2O + 1,4-dihydroxy-2-naphthoyl-CoA(4-) <=> H(+) + 4-(2'-carboxyphenyl)-4-oxobutyryl-CoA  (intracellular)
   Genes: Cylst_4905

2. O-Succinylbenzoate:CoA ligase (AMP-forming), EC 6.2.1.26
   diphosphate(3-) + AMP + 4-(2'-carboxyphenyl)-4-oxobutyryl-CoA <=> CoA + 2-succinatobenzoate + ATP  (intracellular)
   Genes: Cylst_5782

3. (1R,6R)-6-hydroxy-2-succinylcyclohexa-2,4-diene-1-carboxylate hydrolyase (2-succinylbenzoate-forming), EC 4.2.1.113
   2-succinatobenzoate + H2O <=> (1R,6R)-2-(3-carboxylatopropanoyl)-6-hydroxycyclohexa-2,4-diene-1-carboxylate  (intracellular)
   Genes: Cylst_5781

4. 2-succinyl-6-hydroxy-2,4-cyclohexadiene-1-carboxylate synthase, EC 4.2.99.20
   (1R,6R)-2-(3-carboxylatopropanoyl)-6-hydroxycyclohexa-2,4-diene-1-carboxylate + pyruvate <=> 2-succinyl-5-enolpyruvyl-6-hydroxy-3-cyclohexene-1-carboxylate  (intracellular)
   Genes: Cylst_5362

5. 2-succinyl-5-enolpyruvyl-6-hydroxy-3-cyclohexene-1-carboxylate synthase, EC 2.2.1.9
   H(+) + 2-oxoglutarate + isochorismate(2-) <=> CO(2) + 2-succinyl-5-enolpyruvyl-6-hydroxy-3-cyclohexene-1-carboxylate  (intracellular)
   Genes: Cylst_4901

6. 4-hydroxy-3-polyprenylbenzoate carboxy-lyase, EC 4.1.1.-
   H(+) + 4-Hydroxy-3-polyprenylbenzoate <=> CO(2) + 2-Polyprenylphenol  (intracellular)
   Genes: Cylst_2732 or Cylst_3816

7. 3-octaprenyl-4-hydroxybenzoate carboxy-lyase, EC 4.1.1.-
   H(+) + 4-hydroxy-3-octaprenylbenzoate <=> CO(2) + 2-octaprenylphenol  (intracellular)
   Genes: Cylst_2732 or Cylst_3816

8. 4-Hydroxyphenylpyruvate:oxygen oxidoreductase (hydroxylating,decarboxylating), EC 1.13.11.27
   CO(2) + homogentisate <=> 3-(4-hydroxyphenyl)pyruvate + dioxygen  (intracellular)
   Genes: Cylst_1048

9. L-tyrosine:2-oxoglutarate aminotransferase, EC 2.6.1.1, 2.6.1.5, 2.6.1.57, 2.6.1.9
   2-oxoglutarate + L-tyrosine zwitterion <=> 3-(4-hydroxyphenyl)pyruvate + L-glutamate  (intracellular)
   Genes: Cylst_0295 or Cylst_0191

10. R08773, EC 1.14.13.-
   H2O + 2-Polyprenyl-6-methoxy-1,4-benzoquinone <=> dioxygen + 2-Polyprenyl-6-methoxyphenol  (intracellular)
   Genes: Cylst_5900

11. R04989, EC 1.14.13.-
   2-methoxy-6-(all-trans-octaprenyl)phenol + dioxygen + NADPH <=> 6-methoxy-2-octaprenyl-1,4-benzoquinone + H2O + NADP(+)  (intracellular)
   Genes: Cylst_5900

12. methyltransferase, EC 2.1.1.163, 2.1.1.201
   H(+) + S-adenosyl-L-homocysteine + 2-Octaprenyl-3-methyl-6-methoxy-1,4-benzoquinone <=> S-adenosyl-L-methionine + 6-methoxy-2-octaprenyl-1,4-benzoquinone  (intracellular)
   Genes: Cylst_2126 or Cylst_6194

13. R06859, EC 2.1.1.163
   H(+) + Phylloquinone + S-adenosyl-L-homocysteine <=> S-adenosyl-L-methionine + demethylphylloquinone  (intracellular)
   Genes: Cylst_2126 or Cylst_6194

14. R06858, EC 2.5.1.-
   1,4-dihydroxy-2-naphthoate + Phytyl diphosphate <=> diphosphate(3-) + CO(2) + demethylphylloquinone  (intracellular)
   Genes: Cylst_5780

15. all-trans-polyprenyl diphosphate:1,4-dihydroxy-2-naphthoate polyprenyltransferase, EC 2.5.1.74
   1,4-dihydroxy-2-naphthoate + all-trans-Octaprenyl diphosphate <=> diphosphate(3-) + CO(2) + 2-Demethylmenaquinone  (intracellular)
   Genes: Cylst_5780

16. S-adenosyl-L-methione:demethylmenaquinone methyltransferase, EC 2.1.1.163
   H(+) + S-adenosyl-L-homocysteine + Menaquinone <=> S-adenosyl-L-methionine + 2-Demethylmenaquinone  (intracellular)
   Genes: Cylst_2126 or Cylst_6194

17. S-adenosyl-L-methionine:delta-tocopherol 5-O-methyltransferase, EC 2.1.1.95
   H(+) + S-adenosyl-L-homocysteine + beta-tocopherol <=> S-adenosyl-L-methionine + delta-tocopherol  (intracellular)
   Genes: Cylst_2832

18. R07503
   delta-tocopherol <=> 2-methyl-6-phytyl-1,4-benzoquinol  (intracellular)
   Genes: Cylst_5807

19. phytyl-diphosphate:homogentisate phytyltransferase (decarboxylating), EC 2.5.1.-
   H(+) + homogentisate + Phytyl diphosphate <=> H(+) + diphosphate(3-) + CO(2) + 2-methyl-6-phytyl-1,4-benzoquinol  (intracellular)
   Genes: Cylst_2833

20. Polyisopentenylpyrolinate:4-hydroxybenzoate nonaprenyltransferase, EC 2.5.1.-, 2.5.1.39
   H(+) + diphosphate(3-) + 4-Hydroxy-3-polyprenylbenzoate <=> 4-hydroxybenzoate + all-trans-Polyprenyl diphosphate  (intracellular)
   Genes: Cylst_6095

21. all-trans-octaprenyl-diphosphate:4-hydroxybenzoate 3-octaprenyltransferase, EC 2.5.1.-, 2.5.1.39
   4-hydroxybenzoate + all-trans-Octaprenyl diphosphate <=> diphosphate(3-) + 4-hydroxy-3-octaprenylbenzoate  (intracellular)
   Genes: Cylst_6095

22. S-adenosyl-L-methionine:gamma-tocopherol 5-O-methyltransferase, EC 2.1.1.95
   H(+) + S-adenosyl-L-homocysteine + (+)-alpha-tocopherol <=> S-adenosyl-L-methionine + gamma-tocopherol  (intracellular)
   Genes: Cylst_2832

23. R08774, EC 2.1.1.201
   S-adenosyl-L-homocysteine + 2-Polyprenyl-3-methyl-6-methoxy-1,4-benzoquinone <=> S-adenosyl-L-methionine + 2-Polyprenyl-6-methoxy-1,4-benzoquinone  (intracellular)
   Genes: Cylst_2126 or Cylst_6194

24. R07502
   gamma-tocopherol <=> 2,3-dimethyl-6-phytyl-1,4-benzoquinol  (intracellular)
   Genes: Cylst_5807

25. chorismate hydroxymutase, EC 5.4.4.2, 5.4.99.6
   chorismate(2-) <=> isochorismate(2-)  (intracellular)
   Genes: Cylst_5779 or Cylst_3838

26. 1,4-dihydroxy-2-naphthoyl-CoA hydrolase, EC 3.1.2.28
   H2O + 1,4-dihydroxy-2-naphthoyl-CoA(4-) <=> H(+) + CoA + 1,4-dihydroxy-2-naphthoate  (intracellular)
   Genes: Cylst_5783

Genes: Cylst_5362, Cylst_4905, Cylst_5782, Cylst_5781, Cylst_4901, Cylst_2732, Cylst_3816, Cylst_5779, Cylst_3838, Cylst_5783, Cylst_1048, Cylst_6095, Cylst_2126, Cylst_6194, Cylst_5807, Cylst_5780, Cylst_2832, Cylst_2833, Cylst_5900, Cylst_0295, Cylst_0191

Subsystem: Ubiquinone and other terpenoid-quinone biosynthesis